One subsystem of NP_bin_15_pep (JianfengLiu1/Biohydrogen_GEMs_iMeta), a genome-scale metabolic model of an organism or community that the file does not name: 4 reactions and 1 gene.
The model file names no subsystems; reactions are grouped by the subsystem or pathway that their identifiers have in BiGG, VMH, KEGG or MetaCyc, so a group may be only a fragment of its pathway.

1. Adenylate kinase (d form)
   DAMP + DATP ⇌ 2 DADP  (cytosol)
   Genes: NP_bin_15_GM001278
   MetaNetX MNXR95454

2. ADPglucose diphosphatase, EC 3.6.1.13, 3.6.1.21, 3.6.1.9
   ADPglucose + H2O → AMP + D-Glucose 1-phosphate + 2 H+  (cytosol)
   KEGG R00951; MetaNetX MNXR95478

3. Adenylate kinase
   CTP + DCMP ⇌ CDP + DCDP  (cytosol)
   MetaNetX MNXR97054

4. Sulfate adenylyltransferase, EC 2.7.7.4
   ATP + H+ + Sulfate → Adenosine 5'-phosphosulfate + Diphosphate  (cytosol)
   Rhea http://identifiers.org/rhea/18133,http://identifiers.org/rhea/18134,http://identifiers.org/rhea/18135,http://identifiers.org/rhea/18136

Subsystem: Nucleotides